Lysine biosynthesis in Lactobacillus taiwanensis
Subsystem of Lactobacillus taiwanensis strain 609r (Tjmoutinho/Lactobacillus), a genome-scale metabolic model of Lactobacillus taiwanensis. It holds 7 reactions and 4 genes.
The model file names no subsystems; reactions are grouped by the subsystem or pathway that their identifiers have in BiGG, VMH, KEGG or MetaCyc, so a group may be only a fragment of its pathway.

1. N6-Acetyl-LL-2,6-diaminoheptanedioate amidohydrolase, EC 3.5.1.47
   H2O + N-acetyl-LL-2,6-diaminopimelate <-> Acetate + LL-2,6-Diaminopimelate  (cytosol)
   Genes: 508451_._4_._peg_._1285

2. LL-2,6-Diaminoheptanedioate 2-epimerase, EC 5.1.1.7
   LL-2,6-Diaminopimelate <-> meso-2,6-Diaminopimelate  (cytosol)
   Genes: 508451_._4_._peg_._1281

3. meso-2,6-diaminoheptanedioate carboxy-lyase (L-lysine-forming), EC 4.1.1.20
   H+ + meso-2,6-Diaminopimelate -> CO2 + L-Lysine  (cytosol)
   Genes: 508451_._4_._peg_._1283

4. UDP-N-acetylmuramoyl-L-alanyl-D-glutamate:(L)-meso-2,6-diaminoheptanedioate gamma-ligase (ADP-forming), EC 6.3.2.13
   ATP + meso-2,6-Diaminopimelate + UDP-N-acetylmuramoyl-L-alanyl-D-glutamate -> ADP + Phosphate + H+ + UDP-N-acetylmuramoyl-L-alanyl-D-gamma-glutamyl-meso-2-6-diaminopimelate  (cytosol)

5. UDP-N-acetylmuramoyl-L-alanyl-D-glutamyl-meso-2,6-diaminoheptanedioate:D-alanyl-D-alanine ligase(ADP-forming), EC 6.3.2.10, 6.3.2.15
   ATP + Ala-Ala + UDP-N-acetylmuramoyl-L-alanyl-D-gamma-glutamyl-meso-2-6-diaminopimelate -> ADP + Phosphate + H+ + UDP-N-acetylmuramoyl-L-alanyl-D-glutamyl-6-carboxy-L-lysyl-D-alanyl- D-alanine  (cytosol)

6. rxn03012, EC 3.5.99.-
   L-2-Amino-6-oxopimelate -> H2O + H+ + tetrahydrodipicolinate  (cytosol)

7. Acetyl-CoA:L-2,3,4,5-tetrahydrodipicolinate N2-acetyltransferase, EC 2.3.1.89
   H2O + Acetyl-CoA + tetrahydrodipicolinate <-> CoA + L-2-Acetamido-6-oxopimelate  (cytosol)
   Genes: 508451_._4_._peg_._1284

Genes: 508451_._4_._peg_._1284, 508451_._4_._peg_._1281, 508451_._4_._peg_._1285, 508451_._4_._peg_._1283